Path2Models BMID000000142746: Lipoic acid metabolism
Organism: Pseudomonas aeruginosa DK2
4 reactions and 2 genes.
The model assigns no subsystems; reactions are grouped by the KEGG pathway of their KEGG reaction, so a group may be only a fragment of its pathway. Arrows are two-way because the pipeline did not curate directions.

- 2 5'-deoxyadenosine + 2 L-methionine zwitterion + a [lipoyl-carrier protein] N6-lipoyl-L-lysine <=> 2 S-adenosyl-L-methionine + Protein N6-(octanoyl)lysine + 2 a sulfur acceptor in the intracellular. protein N6-(octanoyl)lysine:sulfur sulfurtransferase (EC 2.8.1.8), encoded by PADK2_04345.
- apoprotein + octanoyl-[acyl-carrier protein] <=> Protein N6-(octanoyl)lysine + holo-[acyl-carrier protein] in the intracellular. octanoyl-[acp]:protein N6-octanoyltransferase (EC 2.3.1.181), encoded by PADK2_04340.
- holo-[acyl-carrier protein] + a [lipoyl-carrier protein] N6-lipoyl-L-lysine <=> Lipoyl-[acp] + apoprotein in the intracellular. lipoyl-[acp]:protein N6-lipoyltransferase (EC 2.3.1.181), encoded by PADK2_04340.
- 2 5'-deoxyadenosine + 2 L-methionine zwitterion + Lipoyl-[acp] <=> 2 S-adenosyl-L-methionine + 2 a sulfur acceptor + octanoyl-[acyl-carrier protein] in the intracellular. octanoyl-[acp]:sulfur sulfurtransferase (EC 2.8.1.8), encoded by PADK2_04345.